A KEGG organism pathway
Organism: Actinoplanes sp. OR16 (Prokaryotes > Bacteria > Actinomycetota > Actinoplanes)
The steps and any description are KEGG's general ones. This genome's genes are matched to them by orthology.
Only part of this genome's gene assignments is listed here.

Reactions
* (S)-DNPA <=> 6-Deoxydihydrokalafungin (R06695). Catalysed by enoyl reductase: ACTI_06160.

The pathway described above: Biosynthesis of type II polyketide products - Actinoplanes sp. OR16
KEGG pathway acte01057
Class: Metabolism > Metabolism of terpenoids and polyketides
